One subsystem of Path2Models BMID000000140630, a genome-scale metabolic model of Streptococcus pyogenes MGAS15252: 17 reactions and 12 genes.
The model assigns no subsystems; reactions are grouped by the KEGG pathway of their KEGG reaction, so a group may be only a fragment of its pathway. Arrows are two-way because the pipeline did not curate directions.

1. D-fructose-1,6-bisphosphate D-glyceraldehyde-3-phosphate-lyase (glycerone-phosphate-forming), EC 4.1.2.13
   D-fructofuranose 1,6-bisphosphate(4-) ⇌ D-glyceraldehyde 3-phosphate + glycerone phosphate  (intracellular)
   Genes: MGAS15252_1451

2. D-glyceraldehyde-3-phosphate:NAD+ oxidoreductase (phosphorylating), EC 1.2.1.12, 1.2.1.13, 1.2.1.59
   H(+) + NADH(2-) + 3-phosphonato-D-glyceroyl phosphate(4-) ⇌ D-glyceraldehyde 3-phosphate + NAD(+) + phosphate  (intracellular)
   Genes: MGAS15252_0260

3. D-glyceraldehyde-3-phosphate aldose-ketose-isomerase, EC 5.3.1.1
   glycerone phosphate ⇌ D-glyceraldehyde 3-phosphate  (intracellular)
   Genes: MGAS15252_0535

4. Sedoheptulose-7-phosphate:D-glyceraldehyde-3-phosphate glycolaldehyde transferase, EC 2.2.1.1
   sedoheptulose 7-phosphate(2-) + D-glyceraldehyde 3-phosphate ⇌ D-xylulose 5-phosphate(2-) + D-ribose 5-phosphate  (intracellular)
   Genes: MGAS15252_1272

5. D-ribose-5-phosphate aldose-ketose-isomerase, EC 5.3.1.20, 5.3.1.6
   D-ribulose 5-phosphate(2-) ⇌ D-ribose 5-phosphate  (intracellular)
   Genes: MGAS15252_0720

6. D-Ribulose-5-phosphate 3-epimerase, EC 5.1.3.1
   D-xylulose 5-phosphate(2-) ⇌ D-ribulose 5-phosphate(2-)  (intracellular)
   Genes: MGAS15252_0251

7. D-Fructose 6-phosphate:D-glyceraldehyde-3-phosphate glycolaldehyde transferase, EC 2.2.1.1
   D-xylulose 5-phosphate(2-) + D-erythrose 4-phosphate(2-) ⇌ D-glyceraldehyde 3-phosphate + beta-D-fructofuranose 6-phosphate(2-)  (intracellular)
   Genes: MGAS15252_1272

8. D-glyceraldehyde-3-phosphate:NADP+ oxidoreductase (phosphorylating), EC 1.2.1.13, 1.2.1.59
   H(+) + 3-phosphonato-D-glyceroyl phosphate(4-) + NADPH ⇌ NADP(+) + D-glyceraldehyde 3-phosphate + phosphate  (intracellular)
   Genes: MGAS15252_0260

9. D-Fructose-1,6-bisphosphate 1-phosphohydrolase, EC 3.1.3.11
   H2O + D-fructofuranose 1,6-bisphosphate(4-) ⇌ beta-D-fructofuranose 6-phosphate(2-) + phosphate  (intracellular)
   Genes: MGAS15252_0991

10. (S)-malate:NAD+ oxidoreductase (decarboxylating), EC 1.1.1.38, 1.1.1.39, 1.1.1.40, 4.1.1.3
   NAD(+) + (S)-malate ⇌ NADH(2-) + CO(2) + pyruvate  (intracellular)
   Genes: MGAS15252_0835

11. phosphate:oxaloacetate carboxy-lyase (adding phosphate;phosphoenolpyruvate-forming), EC 4.1.1.31
   H(+) + oxaloacetate + phosphate ⇌ CO(2) + H2O + phosphoenolpyruvate  (intracellular)
   Genes: MGAS15252_0531

12. ATP:oxaloacetate carboxy-lyase (transphosphorylating;phosphoenolpyruvate-forming), EC 4.1.1.49
   CO(2) + ADP + phosphoenolpyruvate ⇌ ATP + oxaloacetate  (intracellular)
   Genes: MGAS15252_0531

13. L-Aspartate:2-oxoglutarate aminotransferase, EC 2.6.1.1
   oxaloacetate + L-glutamate ⇌ 2-oxoglutarate + L-aspartate(1-)  (intracellular)
   Genes: MGAS15252_1359

14. L-Alanine:2-oxoglutarate aminotransferase, EC 2.6.1.2
   pyruvate + L-glutamate ⇌ 2-oxoglutarate + L-alanine zwitterion  (intracellular)
   Genes: MGAS15252_1359

15. ATP:pyruvate,phosphate phosphotransferase, EC 2.7.9.1
   pyruvate + ATP + phosphate ⇌ H(+) + diphosphate(3-) + AMP + phosphoenolpyruvate  (intracellular)
   Genes: MGAS15252_1355

16. Sedoheptulose 1,7-bisphosphate D-glyceraldehyde-3-phosphate-lyase, EC 4.1.2.-, 4.1.2.13
   D-erythrose 4-phosphate(2-) + glycerone phosphate ⇌ sedoheptulose 1,7-bisphosphate(4-)  (intracellular)
   Genes: MGAS15252_1451

17. ATP:3-phospho-D-glycerate 1-phosphotransferase, EC 2.7.2.3
   3-phosphonato-D-glyceroyl phosphate(4-) + ADP ⇌ 3-phospho-D-glycerate + ATP  (intracellular)
   Genes: MGAS15252_1445

Subsystem: Carbon fixation in photosynthetic organisms